One subsystem of Veillonella_atypica (ChildrenGutMicrobialGEMs), a genome-scale metabolic model of Veillonella atypica: 4 reactions.

- CoA + 2-Oxobutyrate <-> Formate + Propionyl-CoA in the cytosol. Acetyl-CoA:formate C-acetyltransferase (EC 2.3.1.-), no gene assigned. KEGG R06987.
- H+ + Phosphate + Propionyl-CoA <-> CoA + Propionyl phosphate in the cytosol. acetyl-CoA:phosphate acetyltransferase (EC 2.3.1.-), no gene assigned. KEGG R00921.
- H+ + ATP + Propionate <-> ADP + Propionyl phosphate in the cytosol. ATP:acetate phosphotransferase (EC 2.7.2.1), no gene assigned. KEGG R01353.
- NAD + 1,2-Propanediol <-> H+ + NADH + L-Lactaldehyde in the cytosol. Propane-1,2-diol:NAD+ oxidoreductase (EC 1.1.1.77), no gene assigned. KEGG R02257.

Subsystem: Propanoate metabolism